# Cardiolipin Biosynthesis CL(15:0/18:2(9Z,11Z)/i-19:0/i-20:0) (SMP0662511)

Organism: Rattus norvegicus
Category: Metabolite Pathway / Metabolic
Propagated by homology from SMP0221995

## Description
Cardiolipin (CL) is an important component of the inner mitochondrial membrane where it constitutes about 20% of the total lipid composition. It is essential for the optimal function of numerous enzymes that are involved in mitochondrial energy metabolism (Wikipedia). Cardiolipin biosynthesis occurs mainly in the mitochondria, but there also exists an alternative synthesis route for CDP-diacylglycerol that takes place in the endoplasmic reticulum. This second route may supplement this pathway. All membrane-localized enzymes are coloured dark green in the image. First, dihydroxyacetone phosphate (or glycerone phosphate) from glycolysis is used by the cytosolic enzyme glycerol-3-phosphate dehydrogenase [NAD(+)] to synthesize sn-glycerol 3-phosphate. Second, the mitochondrial outer membrane enzyme glycerol-3-phosphate acyltransferase esterifies an acyl-group to the sn-1 position of sn-glycerol 3-phosphate to form 1-acyl-sn-glycerol 3-phosphate (lysophosphatidic acid or LPA). Third, the enzyme 1-acyl-sn-glycerol-3-phosphate acyltransferase converts LPA into phosphatidic acid (PA or 1,2-diacyl-sn-glycerol 3-phosphate) by esterifying an acyl-group to the sn-2 position of the glycerol backbone. PA is then transferred to the inner mitochondrial membrane to continue cardiolipin synthesis. Fourth, magnesium-dependent phosphatidate cytidylyltransferase catalyzes the conversion of PA into CDP-diacylglycerol. Fifth, CDP-diacylglycerol--glycerol-3-phosphate 3-phosphatidyltransferase synthesizes phosphatidylglycerophosphate (PGP). Sixth, phosphatidylglycerophosphatase and protein-tyrosine phosphatase dephosphorylates PGP to form phosphatidylglycerol (PG). Last, cardiolipin synthase catalyzes the synthesis of cardiolipin by transferring a phosphatidyl group from a second CDP-diacylglycerol to PG. It requires a divalent metal cation cofactor.

## References
PMID 15057822, PMID 22673903, PMID 15489334, PMID 15632090